One subsystem of SRR9219813.asm1 (Gibbons-Lab/2021_microbiome_course_data), a genome-scale metabolic model of an organism or community that the file does not name: 31 reactions and 17 genes.
The model file names no subsystems; reactions are grouped by the subsystem or pathway that their identifiers have in BiGG, VMH, KEGG or MetaCyc, so a group may be only a fragment of its pathway.

reaction | equation | compartment | EC | gene rule | PMID
Aminobutyraldehyde dehydrogenase | 4-Aminobutanal + H2O + NAD+ -> 4-Aminobutanoate + 2 H+ + NADH | cytosol | 1.2.1.-, 1.2.1.19, 1.2.1.3 | k141_11_19 | -
Acetylornithine deacetylase | N2-Acetyl-L-ornithine + H2O -> Acetate + Ornithine | cytosol | 3.5.1.14, 3.5.1.16 | k141_49_57 or k141_49_70 | -
Ornithine carbamoyltransferase | Carbamoyl phosphate + Ornithine <-> L-Citrulline + H+ + Phosphate | cytosol | 2.1.3.3 | k141_1_60 or k141_47_156 or (k141_1_60 and k141_47_156) | -
Ornithine carbamoyltransferase  catabolic | L-Citrulline + H+ + Phosphate -> Carbamoyl phosphate + Ornithine | cytosol | - | k141_1_60 | -
Ornithine Decarboxylase | H+ + Ornithine -> CO2 + Putrescine | cytosol | 4.1.1.17 | k141_62_12 | -
Ornithine cyclodeaminase | Ornithine <-> Ammonium + L-Proline | cytosol | 4.3.1.12 | - | -
PROR | L-Proline <-> D-Proline + H+ | cytosol | - | k141_51_167 | -
Argininosuccinate synthase | L-Aspartate + ATP + L-Citrulline -> AMP + N(omega)-(L-Arginino)succinate + H+ + Diphosphate | cytosol | 6.3.4.5 | - | -
Argininosuccinate lyase | N(omega)-(L-Arginino)succinate <-> L-Arginine + Fumarate | cytosol | 4.3.2.1 | - | -
L Arginine pyruvate transaminase | L-Arginine + Pyruvate <-> 2-Oxoarginine + L-Alanine | cytosol | 2.6.1.84 | k141_39_96 | -
Acetylornithine transaminase | N2-Acetyl-L-ornithine + 2-Oxoglutarate <-> N-Acetyl-L-glutamate 5-semialdehyde + L-Glutamate | cytosol | 2.6.1.11 | - | -
N-acetylornithine deacetylase | N-Acetyl-L-glutamate 5-semialdehyde + H2O -> Acetate + L-Glutamate 5-semialdehyde | cytosol | - | k141_49_70 | -
L-glutamate 5-semialdehyde dehydratase (spontaneous) | L-Glutamate 5-semialdehyde -> 1-Pyrroline-5-carboxylate + H2O + H+ | cytosol | - | none (spontaneous) | -
Pyrroline-5-carboxylate reductase | 1-Pyrroline-5-carboxylate + 2 H+ + NADPH -> NADP+ + L-Proline | cytosol | 1.5.1.2 | k141_16_46 | -
Pyrroline-5-carboxylate reductase(nadh) | 1-Pyrroline-5-carboxylate + 2 H+ + NADH -> NAD+ + L-Proline | cytosol | 1.5.1.2, 1.5.99.8 | k141_16_46 | -
N-acetylglutamate synthase | Acetyl-CoA + L-Glutamate -> N-Acetyl-L-glutamate + CoA + H+ | cytosol | 2.3.1.1 | k141_1_74 | -
Glutamate 5-kinase | ATP + L-Glutamate -> ADP + L-Glutamate 5-phosphate | cytosol | 2.7.2.11 | k141_16_69 or k141_16_70 | -
Glutamate-5-semialdehyde dehydrogenase | L-Glutamate 5-phosphate + H+ + NADPH -> L-Glutamate 5-semialdehyde + NADP+ + Phosphate | cytosol | 1.2.1.41 | k141_16_70 | -
Glutamate 5 semialdehyde dehydrogenase | L-Glutamate 5-phosphate + H+ + NADH -> L-Glutamate 5-semialdehyde + NAD+ + Phosphate | cytosol | 1.2.1.41 | k141_16_70 | -
Carbamoyl-phosphate synthase (glutamine-hydrolysing) | 2 ATP + L-Glutamine + H2O + Bicarbonate -> 2 ADP + Carbamoyl phosphate + L-Glutamate + 2 H+ + Phosphate | cytosol | 6.3.5.5 | k141_51_85 or k141_51_86 or k141_51_87 or k141_51_88 or (k141_51_87 and k141_51_88) | -
L hydroxyproline reductase  NAD | L 1 Pyrroline 3 hydroxy 5 carboxylate + 2 H+ + NADH -> Trans 4 Hydroxy L proline + NAD+ | cytosol | 1.5.1.12, 1.5.1.2 | k141_16_46 | -
L hydroxyproline reductase  NADP | L 1 Pyrroline 3 hydroxy 5 carboxylate + 2 H+ + NADPH <-> Trans 4 Hydroxy L proline + NADP+ | cytosol | 1.5.1.12, 1.5.1.2 | k141_16_46 | -
5-methylthioribose kinase | 5-Methylthio-D-ribose + ATP -> 5-Methylthio-5-deoxy-D-ribose 1-phosphate + ADP + H+ | cytosol | 2.7.1.100 | - | -
5-methylthioribose-1-phosphate isomerase | 5-Methylthio-5-deoxy-D-ribose 1-phosphate <-> 5-Methylthio-5-deoxy-D-ribulose 1-phosphate | cytosol | 5.3.1.23 | - | -
5-Methylthio-5-deoxy-D-ribulose 1-phosphate dehydratase | 5-Methylthio-5-deoxy-D-ribulose 1-phosphate -> 2,3-diketo-5-methylthio-1-phosphopentane + H2O | cytosol | 4.2.1.109 | - | -
PY5CCR | L 1 Pyrroline 3 hydroxy 5 carboxylate + NADH + 2 H+ -> Trans 4 Hydroxy L proline + NAD+ | cytosol | - | k141_16_46 | -
PY5CCR2 | L 1 Pyrroline 3 hydroxy 5 carboxylate + NADPH + 2 H+ -> Trans 4 Hydroxy L proline + NADP+ | cytosol | - | k141_16_46 | -
PY5CDHE | L 1 Pyrroline 3 hydroxy 5 carboxylate + 2 H2O + NADP+ -> L erythro 4 Hydroxyglutamate + H+ + NADPH | cytosol | - | - | -
L erythro 4 Hydroxyglutamate2 oxoglutarate aminotransferase | 2-Oxoglutarate + L erythro 4 Hydroxyglutamate -> 4 Hydroxy 2 oxoglutarate + L-Glutamate | cytosol | 2.6.1.23 | k141_39_96 | -
Succinate-semialdehyde dehydrogenase (NAD) | H2O + NAD+ + Succinic semialdehyde -> 2 H+ + NADH + Succinate | cytosol | 1.2.1.16, 1.2.1.24 | k141_10_55 or k141_11_19 | -
Succinate-semialdehyde dehydrogenase (NADP) | H2O + NADP+ + Succinic semialdehyde -> 2 H+ + NADPH + Succinate | cytosol | 1.2.1.16, 1.2.1.79 | k141_10_55 or k141_11_19 | -

Genes: k141_11_19, k141_1_74, k141_49_57, k141_49_70, k141_39_96, k141_51_85, k141_51_86, k141_51_87, k141_51_88, k141_16_70, k141_16_69, k141_16_46, k141_1_60, k141_47_156, k141_62_12, k141_51_167, k141_10_55

Subsystem: Arginine and proline metabolism